AGORA 1.03 Mitsuokella jalaludinii DSM 13811: Cholesterol metabolism
Organism: Mitsuokella jalaludinii DSM 13811
4 reactions and 3 genes.

1. Dimethylallyltranstransferase (DMATT), EC 2.5.1.1
   Dimethylallyl diphosphate + Isopentenyl diphosphate => Geranyl diphosphate + Diphosphate  (cytosol)
   Genes: g.241944.CDS.1178 and g.241944.CDS.1178 and g.241944.CDS.1178 and unknown gene

2. Geranyltranstransferase (GRTT), EC 2.5.1.10
   Geranyl diphosphate + Isopentenyl diphosphate => Farnesyl diphosphate + Diphosphate  (cytosol)
   Genes: (g.241944.CDS.1178 and g.241944.CDS.1178 and unknown gene and g.241944.CDS.1178) or g.241944.CDS.1178

3. Farnesyltranstransferase (FRTT), EC 2.5.1.29
   Farnesyl diphosphate + Isopentenyl diphosphate => 2-trans,6-trans,10-trans-geranylgeranyl diphosphate(3-) + Diphosphate  (cytosol)
   Genes: g.241944.CDS.1178 or g.241944.CDS.436

4. Farnesyltranstransferase (Trans, Trans, Cis-Geranylgeranyl Diphosphate-Generating) (FT), EC 2.5.1.-
   Farnesyl diphosphate + Isopentenyl diphosphate => Diphosphate + trans,trans,cis-Geranylgeranyl diphosphate  (cytosol)
   Genes: g.241944.CDS.1509

Genes: g.241944.CDS.1178, g.241944.CDS.436, g.241944.CDS.1509